A KEGG organism pathway
Organism: Mycoplasmoides genitalium M2288 (Prokaryotes > Bacteria > Mycoplasmatota > Mycoplasmoides)
The steps and any description are KEGG's general ones. This genome's genes are matched to them by orthology.

[Reaction sequence 1 (genes listed for only part of it)]
(1) UDP => dUDP. dUDP + Thioredoxin disulfide + H2O <=> Thioredoxin + UDP (R02018, EC 1.17.4.1). Catalysed by ribonucleoside-diphosphate reductase alpha chain: CM5_01355; ribonucleoside-diphosphate reductase beta chain: nrdF (CM5_01345).
(2) dUDP <=> dUTP. Reaction R02331. No gene is listed for this step.
(3) dUTP => dUMP. Reaction R02100. No gene is listed for this step.
(4) dUMP => dTMP. dUMP + 5,10-Methylenetetrahydrofolate <=> Dihydrofolate + dTMP (R02101, EC 2.1.1.45). Catalysed by thymidylate synthase: thyA (CM5_01335).
(5) dTMP => dTDP. ATP + dTMP <=> ADP + dTDP (R02094, EC 2.7.4.9). Catalysed by dTMP kinase: CM5_00030.
(6) dTDP <=> dTTP. Reaction R02093. No gene is listed for this step.

[Further reactions]
  UMP <=> UDP. ATP + UMP <=> ADP + UDP (R00158, EC 2.7.4.22). Catalysed by uridylate kinase: CM5_02515.
  Uracil => UMP. UMP + Diphosphate <=> Uracil + 5-Phospho-alpha-D-ribose 1-diphosphate (R00966, EC 2.4.2.9). Catalysed by uracil phosphoribosyltransferase: upp (CM5_00140).
  Uridine => UMP. ATP + Uridine <=> ADP + UMP (R00964, EC 2.7.1.48). Catalysed by uridine kinase: CM5_02260.
  Uridine => UMP. UTP + Uridine <=> UDP + UMP (R00967). Catalysed by uridine kinase: CM5_02260.
  Uridine => UMP. GTP + Uridine <=> GDP + UMP (R00968, EC 2.7.1.48). Catalysed by uridine kinase: CM5_02260.
  Uridine => UMP. ITP + Uridine <=> IDP + UMP (R00970). Catalysed by uridine kinase: CM5_02260.
  Uridine => UMP. dGTP + Uridine <=> dGDP + UMP (R01880). Catalysed by uridine kinase: CM5_02260.
  Uridine => UMP. dTTP + Uridine <=> dTDP + UMP (R02097). Catalysed by uridine kinase: CM5_02260.
  Uridine => UMP. dCTP + Uridine <=> dCDP + UMP (R02327). Catalysed by uridine kinase: CM5_02260.
  Uridine => UMP. dUTP + Uridine <=> dUDP + UMP (R02332). Catalysed by uridine kinase: CM5_02260.
  dUMP => dUDP. ATP + dUMP <=> ADP + dUDP (R02098, EC 2.7.4.9). Catalysed by dTMP kinase: CM5_00030.
  Deoxyuridine => dUMP. ATP + Deoxyuridine <=> ADP + dUMP (R02099, EC 2.7.1.21). Catalysed by thymidine kinase: CM5_00170.
  Deoxyuridine <=> Uracil. Deoxyuridine + Orthophosphate <=> Uracil + 2-Deoxy-D-ribose 1-phosphate (R02484, EC 2.4.2.4). Catalysed by thymidine phosphorylase: deoA (CM5_00265).
  Thymidine => dTMP. ATP + Thymidine <=> ADP + dTMP (R01567, EC 2.7.1.21). Catalysed by thymidine kinase: CM5_00170.
  Thymidine <=> Thymine + 2-Deoxy-D-ribose 1-phosphate. Thymidine + Orthophosphate <=> Thymine + 2-Deoxy-D-ribose 1-phosphate (R01570, EC 2.4.2.4). Catalysed by thymidine phosphorylase: deoA.
  Cytidine => CMP. ATP + Cytidine <=> ADP + CMP (R00513, EC 2.7.1.48). Catalysed by uridine kinase: CM5_02260.
  Cytidine => CMP. UTP + Cytidine <=> UDP + CMP (R00516). Catalysed by uridine kinase: CM5_02260.
  CMP <=> CDP. ATP + CMP <=> ADP + CDP (R00512, EC 2.7.4.25). Catalysed by CMP/dCMP kinase: cmk (CM5_01945).
  CDP => dCDP. dCDP + Thioredoxin disulfide + H2O <=> Thioredoxin + CDP (R02024, EC 1.17.4.1). Catalysed by ribonucleoside-diphosphate reductase alpha chain: CM5_01355; ribonucleoside-diphosphate reductase beta chain: nrdF.
  dCMP <=> dCDP. ATP + dCMP <=> ADP + dCDP (R01665, EC 2.7.4.25). Catalysed by CMP/dCMP kinase: cmk.
  Deoxycytidine => Deoxyuridine. Deoxycytidine + H2O <=> Deoxyuridine + Ammonia (R02485, EC 3.5.4.5). Catalysed by cytidine deaminase: CM5_00270.
  Cytidine => CMP. GTP + Cytidine <=> GDP + CMP (R00517, EC 2.7.1.48). Catalysed by uridine kinase: CM5_02260.
  Cytidine => CMP. dATP + Cytidine <=> dADP + CMP (R01548). Catalysed by uridine kinase: CM5_02260.
  Cytidine => Uridine. Cytidine + H2O <=> Uridine + Ammonia (R01878, EC 3.5.4.5). Catalysed by cytidine deaminase: CM5_00270.
  Cytidine => CMP. dGTP + Cytidine <=> dGDP + CMP (R02091). Catalysed by uridine kinase: CM5_02260.
  Cytidine => CMP. dCTP + Cytidine <=> dCDP + CMP (R02371). Catalysed by uridine kinase: CM5_02260.
  Cytidine => CMP. dUTP + Cytidine <=> dUDP + CMP (R02372). Catalysed by uridine kinase: CM5_02260.
  2',3'-Cyclic UMP => 3'-UMP. 2',3'-Cyclic UMP + H2O <=> 3'-UMP (R03538, EC 3.1.4.16). Catalysed by 2',3'-cyclic-nucleotide 2'-phosphodiesterase: CM5_01430.
  2',3'-Cyclic CMP => 3'-CMP. 2',3'-Cyclic CMP + H2O <=> 3'-CMP (R03929, EC 3.1.4.16). Catalysed by 2',3'-cyclic-nucleotide 2'-phosphodiesterase: CM5_01430.

Name of this pathway: Pyrimidine metabolism - Mycoplasmoides genitalium M2288
KEGG pathway mgu00240
Class: Metabolism > Nucleotide metabolism
